Terpenoid backbone biosynthesis in Bifidobacterium bifidum S17
Subsystem of AGORA 1.03 Bifidobacterium bifidum S17, a genome-scale metabolic model of Bifidobacterium bifidum S17. It holds 13 reactions and 8 genes.

1. 1-deoxy-D-xylulose 5-phosphate synthase (DXPS), EC 2.2.1.7
   Glyceraldehyde 3-phosphate + proton + pyruvate -> carbon dioxide + 1-deoxy-D-xylulose 5-phosphate  (cytosol)
   Genes: 883062.8.peg.1354

2. 1-deoxy-D-xylulose reductoisomerase, reversible (DXPRIr)
   1-deoxy-D-xylulose 5-phosphate + proton + Nicotinamide adenine dinucleotide phosphate - reduced <-> 2-C-methyl-D-erythritol 4-phosphate + Nicotinamide adenine dinucleotide phosphate  (cytosol)
   Genes: 883062.8.peg.552

3. 2-C-methyl-D-erythritol 4-phosphate cytidylyltransferase (MEPCT), EC 2.7.7.60
   2-C-methyl-D-erythritol 4-phosphate + CTP + proton -> 4-(cytidine 5-diphospho)-2-C-methyl-D-erythritol + Diphosphate  (cytosol)
   Genes: 883062.8.peg.1633 or 883062.8.peg.770

4. 4-(cytidine 5-diphospho)-2-C-methyl-D-erythritol kinase (CDPMEK), EC 2.7.1.148
   4-(cytidine 5-diphospho)-2-C-methyl-D-erythritol + ATP -> 2-phospho-4-(cytidine 5-diphospho)-2-C-methyl-D-erythritol + ADP + proton  (cytosol)
   Genes: 883062.8.peg.1854

5. 2-C-methyl-D-erythritol 2,4-cyclodiphosphate synthase (MECDPS), EC 4.6.1.12
   2-phospho-4-(cytidine 5-diphospho)-2-C-methyl-D-erythritol -> 2-C-methyl-D-erythritol 2,4-cyclodiphosphate + CMP  (cytosol)
   Genes: 883062.8.peg.806

6. 2C-methyl-D-erythritol 2,4 cyclodiphosphate dehydratase (MECDPDH2)
   2-C-methyl-D-erythritol 2,4-cyclodiphosphate + Nicotinamide adenine dinucleotide - reduced -> 1-hydroxy-2-methyl-2-(E)-butenyl 4-diphosphate + Water + Nicotinamide adenine dinucleotide  (cytosol)
   Genes: 883062.8.peg.553

7. 1-hydroxy-2-methyl-2-(E)-butenyl 4-diphosphate reductase (dmpp) (DMPPS), EC 1.17.1.2
   1-hydroxy-2-methyl-2-(E)-butenyl 4-diphosphate + proton + Nicotinamide adenine dinucleotide - reduced -> Dimethylallyl diphosphate + Water + Nicotinamide adenine dinucleotide  (cytosol)
   Genes: 883062.8.peg.640

8. 4-hydroxy-3-methylbut-2-enyl diphosphate reductase (NADP), reversible (DMPPS2r)
   1-hydroxy-2-methyl-2-(E)-butenyl 4-diphosphate + proton + Nicotinamide adenine dinucleotide phosphate - reduced <-> Dimethylallyl diphosphate + Water + Nicotinamide adenine dinucleotide phosphate  (cytosol)
   Genes: 883062.8.peg.640

9. 1-hydroxy-2-methyl-2-(E)-butenyl 4-diphosphate reductase (ipdp) (IPDPS), EC 1.17.1.2
   1-hydroxy-2-methyl-2-(E)-butenyl 4-diphosphate + proton + Nicotinamide adenine dinucleotide - reduced -> Water + Isopentenyl diphosphate + Nicotinamide adenine dinucleotide  (cytosol)
   Genes: 883062.8.peg.640

10. all-trans-Heptaprenyltransferase (HETT)
   all-trans-Heptaprenyl diphosphate + Isopentenyl diphosphate -> all-trans-Octaprenyl diphosphate + Diphosphate  (cytosol)

11. trans-hexaprenyltranstransferase (HEXTT), EC 2.5.1.-
   all-trans-Hexaprenyl diphosphate + Isopentenyl diphosphate -> all-trans-Heptaprenyl diphosphate + Diphosphate  (cytosol)

12. Hexaprenyl-pyrophosphate-synthase (IPFPHS)
   Farnesyl diphosphate + 3 Isopentenyl diphosphate -> all-trans-Hexaprenyl diphosphate + 3 Diphosphate  (cytosol)

13. isopentenyl-diphosphateNAD(P)+ oxidoreductase (IPDPS2)
   1-hydroxy-2-methyl-2-(E)-butenyl 4-diphosphate + proton + Nicotinamide adenine dinucleotide phosphate - reduced -> Water + Isopentenyl diphosphate + Nicotinamide adenine dinucleotide phosphate  (cytosol)
   Genes: 883062.8.peg.640

Genes: 883062.8.peg.1854, 883062.8.peg.640, 883062.8.peg.552, 883062.8.peg.1354, 883062.8.peg.553, 883062.8.peg.806, 883062.8.peg.1633, 883062.8.peg.770